SRR9274929.asm1 (Gibbons-Lab/2021_microbiome_course_data): Transport of unknown mechanism
Organism: an organism or community that the file does not name
5 reactions.
The model file names no subsystems; reactions are grouped by the subsystem or pathway that their identifiers have in BiGG, VMH, KEGG or MetaCyc, so a group may be only a fragment of its pathway.

1. Acetamide transport, extracellular (ADtr)
   Acetamide [extracellular space] -> Acetamide [cytosol]

2. Release of biotin across the basolatral membrane (BTNTe)
   Biotin [cytosol] <-> Biotin [extracellular space]

3. DHPt
   4,5-dihydroxy-2,3-pentanedione [cytosol] -> 4,5-dihydroxy-2,3-pentanedione [extracellular space]

4. IBTOLt
   Isobutanol [cytosol] -> Isobutanol [extracellular space]

5. Thiamine transprot (passive - red blood cell) (THMtrbc)
   Thiamin [extracellular space] <-> Thiamin [cytosol]